AGORA2 Streptococcus sobrinus TCI 53: Fatty acid synthesis
Organism: Streptococcus sobrinus TCI 53
78 reactions and 6 genes.

reaction | equation | compartment | EC | gene rule | PMID
3-oxoacyl-[acyl-carrier-protein] synthase (n-C10:0) | H+ + Malonyl-[acyl-carrier protein] + Octanoyl-ACP (n-C8:0ACP) => 3-Oxodecanoyl-[acyl-carrier protein] + acyl carrier protein + CO2 | cytosol | 2.3.1.41 | K15_RS0109495 and K15_RS0108725 | -
3-oxoacyl-[acyl-carrier-protein] reductase (n-C10:0) | 3-Oxodecanoyl-[acyl-carrier protein] + H+ + NADPH <=> (R)-3-Hydroxydecanoyl-[acyl-carrier protein] + NADP+ | cytosol | 1.1.1.100 | K15_RS0108720 or K15_RS0109875 or K15_RS0102535 or K15_RS0109880 | -
10-methyl-undecanoyl-ACPmalonyl-[acyl-carrier-protein] C-acyltransferase (decarboxylating) | 10-methyl-undecanoyl-ACP + H+ + Malonyl-[acyl-carrier protein] => 12-methyl-3-oxo-tridecanoyl-ACP + acyl carrier protein + CO2 | cytosol | 2.3.1.41 | K15_RS0109495 and K15_RS0108725 | -
12-methyl-3-oxo-tridecanoyl-ACPNADP+ oxidoreductase | 12-methyl-3-oxo-tridecanoyl-ACP + H+ + NADPH <=> 12-methyl-3-hydroxy-tridecanoyl-ACP + NADP+ | cytosol | 1.1.1.100 | K15_RS0102535 or K15_RS0109880 or K15_RS0109875 or K15_RS0108720 | -
3-oxoacyl-[acyl-carrier-protein] synthase (n-C12:0) | Decanoyl-ACP (n-C10:0ACP) + H+ + Malonyl-[acyl-carrier protein] => 3-Oxododecanoyl-[acyl-carrier protein] + acyl carrier protein + CO2 | cytosol | 2.3.1.41 | K15_RS0108725 and K15_RS0109495 | -
3-oxoacyl-[acyl-carrier-protein] reductase (n-C12:0) | 3-Oxododecanoyl-[acyl-carrier protein] + H+ + NADPH <=> (R)-3-Hydroxydodecanoyl-[acyl-carrier protein] + NADP+ | cytosol | 1.1.1.100 | K15_RS0108720 or K15_RS0109875 or K15_RS0109880 or K15_RS0102535 | -
12-methyl-tridecanoyl-ACPmalonyl-[acyl-carrier-protein] C-acyltransferase (decarboxylating) | 12-methyl-tridecanoyl-ACP + H+ + Malonyl-[acyl-carrier protein] => 14-methyl-3-oxo-pentadecanoyl-ACP + acyl carrier protein + CO2 | cytosol | 2.3.1.41 | K15_RS0108725 and K15_RS0109495 | -
14-methyl-3-oxo-pentadecanoyl-ACPNADP+ oxidoreductase | 14-methyl-3-oxo-pentadecanoyl-ACP + H+ + NADPH <=> 14-methyl-3-hydroxy-pentadecanoyl-ACP + NADP+ | cytosol | 1.1.1.100 | K15_RS0109880 or K15_RS0102535 or K15_RS0108720 or K15_RS0109875 | -
3-oxoacyl-[acyl-carrier-protein] synthase (n-C14:0) | Dodecanoyl-ACP (n-C12:0ACP) + H+ + Malonyl-[acyl-carrier protein] => 3-Oxotetradecanoyl-[acyl-carrier protein] + acyl carrier protein + CO2 | cytosol | 2.3.1.41 | K15_RS0109495 and K15_RS0108725 | -
3-oxoacyl-[acyl-carrier-protein] reductase (n-C14:0) | 3-Oxotetradecanoyl-[acyl-carrier protein] + H+ + NADPH <=> (R)-3-Hydroxytetradecanoyl-[acyl-carrier protein] + NADP+ | cytosol | 1.1.1.100 | K15_RS0109875 or K15_RS0108720 or K15_RS0109880 or K15_RS0102535 | -
3-oxoacyl-[acyl-carrier-protein] synthase (n-C16:0) | H+ + Malonyl-[acyl-carrier protein] + Myristoyl-ACP (n-C14:0ACP) => 3-Oxohexadecanoyl-[acyl-carrier protein] + acyl carrier protein + CO2 | cytosol | 2.3.1.41 | K15_RS0108725 and K15_RS0109495 | -
3-oxoacyl-[acyl-carrier-protein] reductase (n-C16:0) | 3-Oxohexadecanoyl-[acyl-carrier protein] + H+ + NADPH <=> R-3-hydroxypalmitoyl-[acyl-carrier protein] + NADP+ | cytosol | 1.1.1.100 | K15_RS0102535 or K15_RS0109880 or K15_RS0108720 or K15_RS0109875 | -
3-oxoacyl-[acyl-carrier-protein] synthase (n-C18:0) | H+ + Malonyl-[acyl-carrier protein] + Palmitoyl-ACP (n-C16:0ACP) => 3-Oxooctadecanoyl-[acyl-carrier protein] + acyl carrier protein + CO2 | cytosol | 2.3.1.41 | K15_RS0108725 and K15_RS0109495 | -
3-oxoacyl-[acyl-carrier-protein] reductase (n-C18:0) | 3-Oxooctadecanoyl-[acyl-carrier protein] + H+ + NADPH <=> (R)-3-Hydroxyoctadecanoyl-[acyl-carrier protein] + NADP+ | cytosol | 1.1.1.100 | K15_RS0109880 or K15_RS0102535 or K15_RS0108720 or K15_RS0109875 | -
2-methylpropionyl-ACPmalonyl-[acyl-carrier-protein] C-acyltransferase (decarboxylating) | 2-methylpropionyl-ACP,isobutyryl-ACP + H+ + Malonyl-[acyl-carrier protein] => 4-methyl-3-oxo-pentanoyl-ACP + acyl carrier protein + CO2 | cytosol | 2.3.1.41 | K15_RS0109495 and K15_RS0108725 | -
4-methyl-3-oxo-pentanoyl-ACPNADP+ oxidoreductase | 4-methyl-3-oxo-pentanoyl-ACP + H+ + NADPH <=> 4-methyl-3-hydroxy-pentanoyl-ACP + NADP+ | cytosol | 1.1.1.100 | K15_RS0102535 or K15_RS0109880 or K15_RS0109875 or K15_RS0108720 | -
3-methylbutanoyl-ACPmalonyl-[acyl-carrier-protein] C-acyltransferase (decarboxylating) | 3-methylbutanoyl-ACP,isovaleryl-ACP + H+ + Malonyl-[acyl-carrier protein] => 5-methyl-3-oxo-hexanoyl-ACP + acyl carrier protein + CO2 | cytosol | 2.3.1.41 | K15_RS0108725 and K15_RS0109495 | -
5-methyl-3-oxo-hexanoyl-ACPNADP+ oxidoreductase | 5-methyl-3-oxo-hexanoyl-ACP + H+ + NADPH <=> 5-methyl-3-hydroxy-hexanoyl-ACP + NADP+ | cytosol | 1.1.1.100 | K15_RS0108720 or K15_RS0109875 or K15_RS0102535 or K15_RS0109880 | -
5-methyl-3-hydroxy-hexanoyl-ACP hydro-lyase | 5-methyl-3-hydroxy-hexanoyl-ACP => 5-methyl-trans-hex-2-enoyl-ACP + H2O | cytosol | 4.2.1.59 | - | -
5-methyl-trans-hex-2-enoyl-ACPNAD+ oxidoreductase (A-specific) | 5-methyl-trans-hex-2-enoyl-ACP + H+ + NADH => 5-methyl-hexanoyl-ACP + NAD+ | cytosol | 1.3.1.9 | - | -
5-methyl-hexanoyl-ACPmalonyl-[acyl-carrier-protein] C-acyltransferase (decarboxylating) | 5-methyl-hexanoyl-ACP + H+ + Malonyl-[acyl-carrier protein] => 7-methyl-3-oxo-octanoyl-ACP + acyl carrier protein + CO2 | cytosol | 2.3.1.41 | K15_RS0109495 and K15_RS0108725 | -
7-methyl-3-oxo-octanoyl-ACPNADP+ oxidoreductase | 7-methyl-3-oxo-octanoyl-ACP + H+ + NADPH <=> 7-methyl-3-hydroxy-octanoyl-ACP + NADP+ | cytosol | 1.1.1.100 | K15_RS0109875 or K15_RS0108720 or K15_RS0109880 or K15_RS0102535 | -
7-methyl-3-hydroxy-octanoyl-ACP hydro-lyase | 7-methyl-3-hydroxy-octanoyl-ACP => 7-methyl-trans-oct-2-enoyl-ACP + H2O | cytosol | 4.2.1.59 | - | -
7-methyl-trans-oct-2-enoyl-ACPNAD+ oxidoreductase (A-specific) | 7-methyl-trans-oct-2-enoyl-ACP + H+ + NADH => 7-methyl-octanoyl-ACP + NAD+ | cytosol | 1.3.1.9 | - | -
7-methyl-octanoyl-ACPmalonyl-[acyl-carrier-protein] C-acyltransferase (decarboxylating) | 7-methyl-octanoyl-ACP + H+ + Malonyl-[acyl-carrier protein] => 9-methyl-3-oxo-decanoyl-ACP + acyl carrier protein + CO2 | cytosol | 2.3.1.41 | K15_RS0109495 and K15_RS0108725 | -
9-methyl-3-oxo-decanoyl-ACPNADP+ oxidoreductase | 9-methyl-3-oxo-decanoyl-ACP + H+ + NADPH <=> 9-methyl-3-hydroxy-decanoyl-ACP + NADP+ | cytosol | 1.1.1.100 | K15_RS0108720 or K15_RS0109875 or K15_RS0102535 or K15_RS0109880 | -
9-methyl-3-hydroxy-decanoyl-ACP hydro-lyase | 9-methyl-3-hydroxy-decanoyl-ACP => 9-methyl-trans-dec-2-enoyl-ACP + H2O | cytosol | 4.2.1.59 | - | -
9-methyl-trans-dec-2-enoyl-ACPNAD+ oxidoreductase (A-specific) | 9-methyl-trans-dec-2-enoyl-ACP + H+ + NADH => 9-methyl-decanoyl-ACP + NAD+ | cytosol | 1.3.1.9 | - | -
9-methyl-decanoyl-ACPmalonyl-[acyl-carrier-protein] C-acyltransferase (decarboxylating) | 9-methyl-decanoyl-ACP + H+ + Malonyl-[acyl-carrier protein] => 11-methyl-3-oxo-dodecanoyl-ACP + acyl carrier protein + CO2 | cytosol | 2.3.1.41 | K15_RS0109495 and K15_RS0108725 | -
11-methyl-3-oxo-dodecanoyl-ACPNADP+ oxidoreductase | 11-methyl-3-oxo-dodecanoyl-ACP + H+ + NADPH <=> 11-methyl-3-hydroxy-dodecanoyl-ACP + NADP+ | cytosol | 1.1.1.100 | K15_RS0108720 or K15_RS0109875 or K15_RS0102535 or K15_RS0109880 | -
11-methyl-3-hydroxy-dodecanoyl-ACP hydro-lyase | 11-methyl-3-hydroxy-dodecanoyl-ACP => 11-methyl-trans-dodec-2-enoyl-ACP + H2O | cytosol | 4.2.1.59 | - | -
11-methyl-trans-dodec-2-enoyl-ACPNAD+ oxidoreductase (A-specific) | 11-methyl-trans-dodec-2-enoyl-ACP + H+ + NADH => 11-methyl-dodecanoyl-ACP + NAD+ | cytosol | 1.3.1.9 | - | -
11-methyl-dodecanoyl-ACPmalonyl-[acyl-carrier-protein] C-acyltransferase (decarboxylating) | 11-methyl-dodecanoyl-ACP + H+ + Malonyl-[acyl-carrier protein] => 13-methyl-3-oxo-tetra-decanoyl-ACP + acyl carrier protein + CO2 | cytosol | 2.3.1.41 | K15_RS0109495 and K15_RS0108725 | -
13-methyl-3-oxo-tetra-decanoyl-ACPNADP+ oxidoreductase | 13-methyl-3-oxo-tetra-decanoyl-ACP + H+ + NADPH <=> 13-methyl-3-hydroxy-tetra-decanoyl-ACP + NADP+ | cytosol | 1.1.1.100 | K15_RS0109880 or K15_RS0102535 or K15_RS0109875 or K15_RS0108720 | -
13-methyl-3-hydroxy-tetra-decanoyl-ACP hydro-lyase | 13-methyl-3-hydroxy-tetra-decanoyl-ACP => 13-methyl-trans-tetra-dec-2-enoyl-ACP + H2O | cytosol | 4.2.1.59 | - | -
13-methyl-trans-tetra-dec-2-enoyl-ACPNAD+ oxidoreductase (A-specific) | 13-methyl-trans-tetra-dec-2-enoyl-ACP + H+ + NADH => 13-methyl-tetra-decanoyl-ACP + NAD+ | cytosol | 1.3.1.9 | - | -
13-methyl-tetra-decanoyl-ACPmalonyl-[acyl-carrier-protein] C-acyltransferase (decarboxylating) | 13-methyl-tetra-decanoyl-ACP + H+ + Malonyl-[acyl-carrier protein] => 15-methyl-3-oxo-hexa-decanoyl-ACP + acyl carrier protein + CO2 | cytosol | 2.3.1.41 | K15_RS0108725 and K15_RS0109495 | -
15-methyl-3-oxo-hexa-decanoyl-ACPNADP+ oxidoreductase | 15-methyl-3-oxo-hexa-decanoyl-ACP + H+ + NADPH <=> 15-methyl-3-hydroxy-hexa-decanoyl-ACP + NADP+ | cytosol | 1.1.1.100 | K15_RS0109875 or K15_RS0108720 or K15_RS0102535 or K15_RS0109880 | -
15-methyl-3-hydroxy-hexa-decanoyl-ACP hydro-lyase | 15-methyl-3-hydroxy-hexa-decanoyl-ACP => 15-methyl-trans-hexa-dec-2-enoyl-ACP + H2O | cytosol | 4.2.1.59 | - | -
15-methyl-trans-hexa-dec-2-enoyl-ACPNAD+ oxidoreductase (A-specific) | 15-methyl-trans-hexa-dec-2-enoyl-ACP + H+ + NADH => 15-methyl-hexa-decanoyl-ACP + NAD+ | cytosol | 1.3.1.9 | - | -
4-methyl-3-oxo-hexanoyl-ACPmalonyl-[acyl-carrier-protein] C-acyltransferase (decarboxylating) | 2-methylbutanoyl-ACP,2-methylbutyryl-ACP + H+ + Malonyl-[acyl-carrier protein] => 4-methyl-3-oxo-hexanoyl-ACP + acyl carrier protein + CO2 | cytosol | 2.3.1.41 | K15_RS0108725 and K15_RS0109495 | -
4-methyl-3-oxo-hexanoyl-ACPNADP+ oxidoreductase | 4-methyl-3-oxo-hexanoyl-ACP + H+ + NADPH <=> 4-methyl-3-hydroxy-hexanoyl-ACP + NADP+ | cytosol | 1.1.1.100 | K15_RS0109880 or K15_RS0102535 or K15_RS0109875 or K15_RS0108720 | -
4-methyl-3-hydroxy-hexanoyl-ACP hydro-lyase | 4-methyl-3-hydroxy-hexanoyl-ACP => 4-methyl-trans-hex-2-enoyl-ACP + H2O | cytosol | 4.2.1.59 | - | -
4-methyl-trans-hex-2-enoyl-ACPNAD+ oxidoreductase (A-specific) | 4-methyl-trans-hex-2-enoyl-ACP + H+ + NADH => 4-methyl-hexanoyl-ACP + NAD+ | cytosol | 1.3.1.9 | - | -
4-methyl-hexanoyl-ACPmalonyl-[acyl-carrier-protein] C-acyltransferase (decarboxylating) | 4-methyl-hexanoyl-ACP + H+ + Malonyl-[acyl-carrier protein] => 6-methyl-3-oxo-octanoyl-ACP + acyl carrier protein + CO2 | cytosol | 2.3.1.41 | K15_RS0108725 and K15_RS0109495 | -
6-methyl-3-oxo-octanoyl-ACPNADP+ oxidoreductase | 6-methyl-3-oxo-octanoyl-ACP + H+ + NADPH <=> 6-methyl-3-hydroxy-octanoyl-ACP + NADP+ | cytosol | 1.1.1.100 | K15_RS0108720 or K15_RS0109875 or K15_RS0109880 or K15_RS0102535 | -
6-methyl-3-hydroxy-octanoyl-ACP hydro-lyase | 6-methyl-3-hydroxy-octanoyl-ACP => 6-methyl-trans-oct-2-enoyl-ACP + H2O | cytosol | 4.2.1.59 | - | -
6-methyl-trans-oct-2-enoyl-ACPNAD+ oxidoreductase (A-specific) | 6-methyl-trans-oct-2-enoyl-ACP + H+ + NADH => 6-methyl-octanoyl-ACP + NAD+ | cytosol | 1.3.1.9 | - | -
6-methyl-octanoyl-ACPmalonyl-[acyl-carrier-protein] C-acyltransferase (decarboxylating) | 6-methyl-octanoyl-ACP + H+ + Malonyl-[acyl-carrier protein] => 8-methyl-3-oxo-decanoyl-ACP + acyl carrier protein + CO2 | cytosol | 2.3.1.41 | K15_RS0108725 and K15_RS0109495 | -
8-methyl-3-oxo-decanoyl-ACPNADP+ oxidoreductase | 8-methyl-3-oxo-decanoyl-ACP + H+ + NADPH <=> 8-methyl-3-hydroxy-decanoyl-ACP + NADP+ | cytosol | 1.1.1.100 | K15_RS0108720 or K15_RS0109875 or K15_RS0109880 or K15_RS0102535 | -
8-methyl-3-hydroxy-decanoyl-ACP hydro-lyase | 8-methyl-3-hydroxy-decanoyl-ACP => 8-methyl-trans-dec-2-enoyl-ACP + H2O | cytosol | 4.2.1.59 | - | -
8-methyl-trans-dec-2-enoyl-ACPNAD+ oxidoreductase (A-specific) | 8-methyl-trans-dec-2-enoyl-ACP + H+ + NADH => 8-methyl-decanoyl-ACP + NAD+ | cytosol | 1.3.1.9 | - | -
8-methyl-decanoyl-ACPmalonyl-[acyl-carrier-protein] C-acyltransferase (decarboxylating) | 8-methyl-decanoyl-ACP + H+ + Malonyl-[acyl-carrier protein] => 10-methyl-3-oxo-dodecanoyl-ACP + acyl carrier protein + CO2 | cytosol | 2.3.1.41 | K15_RS0108725 and K15_RS0109495 | -
10-methyl-3-oxo-dodecanoyl-ACPNADP+ oxidoreductase | 10-methyl-3-oxo-dodecanoyl-ACP + H+ + NADPH <=> 10-methyl-3-hydroxy-dodecanoyl-ACP + NADP+ | cytosol | 1.1.1.100 | K15_RS0109880 or K15_RS0102535 or K15_RS0109875 or K15_RS0108720 | -
10-methyl-3-hydroxy-dodecanoyl-ACP hydro-lyase | 10-methyl-3-hydroxy-dodecanoyl-ACP => 10-methyl-trans-dodec-2-enoyl-ACP + H2O | cytosol | 4.2.1.59 | - | -
10-methyl-trans-dodec-2-enoyl-ACPNAD+ oxidoreductase (A-specific) | 10-methyl-trans-dodec-2-enoyl-ACP + H+ + NADH => 10-methyl-dodecanoyl-ACP + NAD+ | cytosol | 1.3.1.9 | - | -
10-methyl-dodecanoyl-ACPmalonyl-[acyl-carrier-protein] C-acyltransferase (decarboxylating) | 10-methyl-dodecanoyl-ACP + H+ + Malonyl-[acyl-carrier protein] => 12-methyl-3-oxo-tetra-decanoyl-ACP + acyl carrier protein + CO2 | cytosol | 2.3.1.41 | K15_RS0109495 and K15_RS0108725 | -
12-methyl-3-oxo-tetra-decanoyl-ACPNADP+ oxidoreductase | 12-methyl-3-oxo-tetra-decanoyl-ACP + H+ + NADPH <=> 12-methyl-3-hydroxy-tetra-decanoyl-ACP + NADP+ | cytosol | 1.1.1.100 | K15_RS0102535 or K15_RS0109880 or K15_RS0109875 or K15_RS0108720 | -
12-methyl-3-hydroxy-tetra-decanoyl-ACP hydro-lyase | 12-methyl-3-hydroxy-tetra-decanoyl-ACP => 12-methyl-trans-tetra-dec-2-enoyl-ACP + H2O | cytosol | 4.2.1.59 | - | -
12-methyl-trans-tetra-dec-2-enoyl-ACPNAD+ oxidoreductase (A-specific) | 12-methyl-trans-tetra-dec-2-enoyl-ACP + H+ + NADH => 12-methyl-tetra-decanoyl-ACP + NAD+ | cytosol | 1.3.1.9 | - | -
12-methyl-tetra-decanoyl-ACPmalonyl-[acyl-carrier-protein] C-acyltransferase (decarboxylating) | 12-methyl-tetra-decanoyl-ACP + H+ + Malonyl-[acyl-carrier protein] => 14-methyl-3-oxo-hexa-decanoyl-ACP + acyl carrier protein + CO2 | cytosol | 2.3.1.41 | K15_RS0108725 and K15_RS0109495 | -
14-methyl-3-oxo-hexa-decanoyl-ACPNADP+ oxidoreductase | 14-methyl-3-oxo-hexa-decanoyl-ACP + H+ + NADPH <=> 14-methyl-3-hydroxy-hexa-decanoyl-ACP + NADP+ | cytosol | 1.1.1.100 | K15_RS0108720 or K15_RS0109875 or K15_RS0109880 or K15_RS0102535 | -
14-methyl-3-hydroxy-hexa-decanoyl-ACP hydro-lyase | 14-methyl-3-hydroxy-hexa-decanoyl-ACP => 14-methyl-trans-hexa-dec-2-enoyl-ACP + H2O | cytosol | 4.2.1.59 | - | -
14-methyl-trans-hexa-dec-2-enoyl-ACPNAD+ oxidoreductase (A-specific) | 14-methyl-trans-hexa-dec-2-enoyl-ACP + H+ + NADH => 14-methyl-hexa-decanoyl-ACP + NAD+ | cytosol | 1.3.1.9 | - | -
4-methyl-pentanoyl-ACPmalonyl-[acyl-carrier-protein] C-acyltransferase (decarboxylating) | 4-methyl-pentanoyl-ACP + H+ + Malonyl-[acyl-carrier protein] => 6-methyl-3-oxo-heptanoyl-ACP + acyl carrier protein + CO2 | cytosol | 2.3.1.41 | K15_RS0108725 and K15_RS0109495 | -
6-methyl-3-oxo-heptanoyl-ACPNADP+ oxidoreductase | 6-methyl-3-oxo-heptanoyl-ACP + H+ + NADPH <=> 6-methyl-3-hydroxy-heptanoyl-ACP + NADP+ | cytosol | 1.1.1.100 | K15_RS0109880 or K15_RS0102535 or K15_RS0109875 or K15_RS0108720 | -
3-oxoacyl-[acyl-carrier-protein] synthase (n-C6:0) | Butyryl-ACP (n-C4:0ACP) + H+ + Malonyl-[acyl-carrier protein] => 3-Oxohexanoyl-[acyl-carrier protein] + acyl carrier protein + CO2 | cytosol | 2.3.1.41 | K15_RS0109495 and K15_RS0108725 | -
3-oxoacyl-[acyl-carrier-protein] reductase (n-C6:0) | 3-Oxohexanoyl-[acyl-carrier protein] + H+ + NADPH <=> (R)-3-Hydroxyhexanoyl-[acyl-carrier protein] + NADP+ | cytosol | 1.1.1.100 | K15_RS0108720 or K15_RS0109875 or K15_RS0102535 or K15_RS0109880 | -
6-methyl-heptanoyl-ACPmalonyl-[acyl-carrier-protein] C-acyltransferase (decarboxylating) | 6-methyl-heptanoyl-ACP + H+ + Malonyl-[acyl-carrier protein] => 8-methyl-3-oxo-nonanoyl-ACP + acyl carrier protein + CO2 | cytosol | 2.3.1.41 | K15_RS0109495 and K15_RS0108725 | -
8-methyl-3-oxo-nonanoyl-ACPNADP+ oxidoreductase | 8-methyl-3-oxo-nonanoyl-ACP + H+ + NADPH <=> 8-methyl-3-hydroxy-nonanoyl-ACP + NADP+ | cytosol | 1.1.1.100 | K15_RS0109880 or K15_RS0102535 or K15_RS0109875 or K15_RS0108720 | -
3-oxoacyl-[acyl-carrier-protein] synthase (n-C8:0) | H+ + Hexanoyl-ACP (n-C6:0ACP) + Malonyl-[acyl-carrier protein] => 3-Oxooctanoyl-[acyl-carrier protein] + acyl carrier protein + CO2 | cytosol | 2.3.1.41 | K15_RS0109495 and K15_RS0108725 | -
3-oxoacyl-[acyl-carrier-protein] reductase (n-C8:0) | 3-Oxooctanoyl-[acyl-carrier protein] + H+ + NADPH <=> (R)-3-Hydroxyoctanoyl-[acyl-carrier protein] + NADP+ | cytosol | 1.1.1.100 | K15_RS0109880 or K15_RS0102535 or K15_RS0108720 or K15_RS0109875 | -
8-methyl-nonanoyl-ACPmalonyl-[acyl-carrier-protein] C-acyltransferase (decarboxylating) | 8-methyl-nonanoyl-ACP + H+ + Malonyl-[acyl-carrier protein] => 10-methyl-3-oxo-undecanoyl-ACP + acyl carrier protein + CO2 | cytosol | 2.3.1.41 | K15_RS0109495 and K15_RS0108725 | -
10-methyl-3-oxo-undecanoyl-ACPNADP+ oxidoreductase | 10-methyl-3-oxo-undecanoyl-ACP + H+ + NADPH <=> 10-methyl-3-hydroxy-undecanoyl-ACP + NADP+ | cytosol | 1.1.1.100 | K15_RS0102535 or K15_RS0109880 or K15_RS0109875 or K15_RS0108720 | -
beta-ketoacyl-ACP synthase | Acetyl-ACP + H+ + Malonyl-[acyl-carrier protein] => acyl carrier protein + Acetoacetyl-ACP + CO2 | cytosol | 2.3.1.41 | K15_RS0109495 and K15_RS0108725 | -
3-oxoacyl-[acyl-carrier-protein] reductase (n-C4:0) | Acetoacetyl-ACP + H+ + NADPH <=> (3R)-3-Hydroxyacyl-[acyl-carrier protein] + NADP+ | cytosol | 1.1.1.100 | K15_RS0109880 or K15_RS0102535 or K15_RS0108720 or K15_RS0109875 | -
fatty acid synthase (n-C18:1) | 4 H+ + Hexadecanoate (n-C16:0) + Malonyl-CoA + 3 NADPH + O2 => CO2 + CoA + 3 H2O + 3 NADP+ + octadecenoate (n-C18:1) | cytosol | - | - | -
b-ketoacyl synthetase (n-C18:1), reversed | 8 CO2 + 9 CoA + 7 H2O + 15 NADP+ + octadecenoate (n-C18:1) => Acetyl-CoA + 22 H+ + 8 Malonyl-CoA + 15 NADPH | cytosol | 2.3.1.41 | - | -